Phenylpropanoid biosynthesis in Arthrobacter chlorophenolicus (strain A6 / ATCC 700700 / DSM 12829 / JCM 12360)
Subsystem of Path2Models BMID000000141530, a genome-scale metabolic model of Arthrobacter chlorophenolicus (strain A6 / ATCC 700700 / DSM 12829 / JCM 12360). It holds 5 reactions and 4 genes.
The model assigns no subsystems; reactions are grouped by the KEGG pathway of their KEGG reaction, so a group may be only a fragment of its pathway. Arrows are two-way because the pipeline did not curate directions.

reaction | equation | compartment | EC | gene rule | PMID
MNXR15520_i: Donor:hydrogen-peroxide oxidoreductase | 4-hydroxycinnamyl alcohol ⇌ p-hydroxyphenyl lignin | intracellular | 1.11.1.21, 1.11.1.7 | Achl_3365 | -
MNXR15083_i: Donor:hydrogen-peroxide oxidoreductase | coniferol ⇌ guaiacyl lignin | intracellular | 1.11.1.21, 1.11.1.7 | Achl_3365 | -
MNXR35951_i: Donor:hydrogen-peroxide oxidoreductase | sinapyl alcohol ⇌ syringal lignin | intracellular | 1.11.1.21, 1.11.1.7 | Achl_3365 | -
MNXR942_i: beta-D-Glucosyl-2-coumarinate glucohydrolase | H2O + cis-beta-D-glucosyl-2-hydroxycinnamate ⇌ cis-2-coumarate + D-glucopyranose | intracellular | 3.2.1.21 | Achl_0260 or Achl_3526 or Achl_3540 | -
MNXR15869_i: R04999 | H2O + coumarin ⇌ H(+) + cis-2-coumarate | intracellular | - | - | -